Exchange and demand reactions in Klebsiella pneumoniae subsp. pneumoniae MGH 78578
Subsystem of OptFlux repository model iYL1228, a genome-scale metabolic model of Klebsiella pneumoniae subsp. pneumoniae MGH 78578. It holds 2 reactions.

Boundary reactions, cytoplasm, both ways: DNA; DNA 5-methylcytosine.